A KEGG organism pathway
Organism: Yersinia pestis KIM10+ (biovar Mediaevalis) (Prokaryotes > Bacteria > Enterobacteria > Yersinia)
The steps and any description are KEGG's general ones. This genome's genes are matched to them by orthology.

Reaction sequence 1:
1) Pyruvate + Thiamin diphosphate => 2-(alpha-Hydroxyethyl)thiamine diphosphate. Pyruvate + Thiamin diphosphate <=> 2-(alpha-Hydroxyethyl)thiamine diphosphate + CO2 (R00014, EC 1.2.4.1). Catalysed by pyruvate dehydrogenase E1 component: aceE (y0767).
2) 2-(alpha-Hydroxyethyl)thiamine diphosphate + Enzyme N6-(lipoyl)lysine <=> [Dihydrolipoyllysine-residue acetyltransferase] S-acetyldihydrolipoyllysine + Thiamin diphosphate (R03270, EC 1.2.4.1). Catalysed by pyruvate dehydrogenase E1 component: aceE.
3) [Dihydrolipoyllysine-residue acetyltransferase] S-acetyldihydrolipoyllysine <=> Acetyl-CoA + Enzyme N6-(dihydrolipoyl)lysine. Acetyl-CoA + Enzyme N6-(dihydrolipoyl)lysine <=> CoA + [Dihydrolipoyllysine-residue acetyltransferase] S-acetyldihydrolipoyllysine (R02569, EC 2.3.1.12). Catalysed by pyruvate dehydrogenase E2 component (dihydrolipoyllysine-residue acetyltransferase): aceF (y0768).
- Alternative to steps 1-3: Pyruvate => Acetyl-CoA. Pyruvate + CoA + NAD+ <=> Acetyl-CoA + CO2 + NADH + H+ (R00209, EC 1.2.1.104). Catalysed by pyruvate dehydrogenase E1 component: aceE; dihydrolipoyl dehydrogenase: y0318, lpdA (y0769); pyruvate dehydrogenase E2 component (dihydrolipoyllysine-residue acetyltransferase): aceF. Alternatively: 2 Reduced ferredoxin + Acetyl-CoA + CO2 + 2 H+ <=> 2 Oxidized ferredoxin + Pyruvate + CoA (R01196, EC 1.2.7.1). Catalysed by pyruvate-ferredoxin/flavodoxin oxidoreductase: y1999. Alternatively: Pyruvate + CoA + Oxidized flavodoxin <=> Acetyl-CoA + CO2 + Reduced flavodoxin (R10866, EC 1.2.8.1). Catalysed by pyruvate-ferredoxin/flavodoxin oxidoreductase: y1999.
4) Enzyme N6-(dihydrolipoyl)lysine <=> Enzyme N6-(lipoyl)lysine. Enzyme N6-(dihydrolipoyl)lysine + NAD+ <=> Enzyme N6-(lipoyl)lysine + NADH + H+ (R07618, EC 1.8.1.4). Catalysed by dihydrolipoyl dehydrogenase: y0318, lpdA.

Reaction sequence 2:
1) Acetyl-CoA <=> Acetyl phosphate. Acetyl-CoA + Orthophosphate <=> CoA + Acetyl phosphate (R00230, EC 2.3.1.8). Catalysed by phosphate acetyltransferase: pta (y1620).
2) Acetyl phosphate <=> Acetate. ATP + Acetate <=> ADP + Acetyl phosphate (R00315, EC 2.7.2.1). Catalysed by acetate kinase: ackA (y1622).

Further reactions:
- (S)-Malate <=> Pyruvate + CO2. (S)-Malate + NADP+ <=> Pyruvate + CO2 + NADPH + H+ (R00216, EC 1.1.1.40). Catalysed by malate dehydrogenase (oxaloacetate-decarboxylating)(NADP+): y1449.
- Oxaloacetate <=> (S)-Malate. (S)-Malate + NAD+ <=> Oxaloacetate + NADH + H+ (R00342, EC 1.1.1.37). Catalysed by malate dehydrogenase: mdh (y0668).
- Phosphoenolpyruvate => Pyruvate. ATP + Pyruvate <=> ADP + Phosphoenolpyruvate (R00200, EC 2.7.1.40). Catalysed by pyruvate kinase: pykF (y1944), pykA (y2246).
- Acetyl phosphate => Acetate. Acetyl phosphate + H2O <=> Acetate + Orthophosphate (R00317, EC 3.6.1.7). Catalysed by acylphosphatase: y2724.
- Acetyl-CoA + Formate <=> Pyruvate. Acetyl-CoA + Formate <=> CoA + Pyruvate (R00212, EC 2.3.1.54). Catalysed by formate C-acetyltransferase: pflB (y2790).
- Acetate <=> Acetyl adenylate. ATP + Acetate <=> Diphosphate + Acetyl adenylate (R00316, EC 6.2.1.1). Catalysed by acetyl-CoA synthetase: acs (y0510).
- Acetyl adenylate <=> Acetyl-CoA. Acetyl adenylate + CoA <=> AMP + Acetyl-CoA (R00236, EC 6.2.1.1). Catalysed by acetyl-CoA synthetase: acs.
- (S)-Malate <=> Pyruvate. (S)-Malate + NAD+ <=> Pyruvate + CO2 + NADH + H+ (R00214, EC 1.1.1.38). Catalysed by malate dehydrogenase (oxaloacetate-decarboxylating): sfcA (y2658).
- Pyruvate => Acetate. Pyruvate + Ubiquinone + H2O <=> Acetate + Ubiquinol + CO2 (R03145, EC 1.2.5.1). Catalysed by pyruvate dehydrogenase (quinone): poxB (y2821).
- Acetyl-CoA => Malonyl-CoA. ATP + Acetyl-CoA + HCO3- <=> ADP + Orthophosphate + Malonyl-CoA (R00742, EC 6.4.1.2). Catalysed by acetyl-CoA carboxylase, biotin carboxylase subunit: accC (y0209); acetyl-CoA carboxylase carboxyl transferase subunit alpha: accA (y3119); acetyl-CoA carboxylase carboxyl transferase subunit beta: accD (y1601); acetyl-CoA carboxylase biotin carboxyl carrier protein: accB (y0208).
- Pyruvate <=> (R)-Lactate. (R)-Lactate + Quinone <=> Pyruvate + Hydroquinone (R11591, EC 1.1.5.12). Catalysed by D-lactate dehydrogenase (quinone): dld (y3012).
- (R)-Lactate <=> Pyruvate. (R)-Lactate + NAD+ <=> Pyruvate + NADH + H+ (R00704, EC 1.1.1.28). Catalysed by D-lactate dehydrogenase (quinone): dld; D-lactate dehydrogenase: ldhA (y2004).
- Phosphoenolpyruvate => Pyruvate. Nucleoside triphosphate + Pyruvate <=> NDP + Phosphoenolpyruvate (R02320, EC 2.7.1.40). Catalysed by pyruvate kinase: pykF, pykA.
- (S)-Malate <=> Fumarate. (S)-Malate <=> Fumarate + H2O (R01082, EC 4.2.1.2). Catalysed by fumarate hydratase, class I: fumA (y0854); fumarate hydratase, class II: fumC (y2106).
- (S)-Lactate => Pyruvate. (S)-Lactate + 2 Ferricytochrome c <=> Pyruvate + 2 Ferrocytochrome c + 2 H+ (R00196, EC 1.1.2.3). Catalysed by L-lactate dehydrogenase (cytochrome): lldD (y2596).
- Acetaldehyde <=> Acetyl-CoA. Acetaldehyde + CoA + NAD+ <=> Acetyl-CoA + NADH + H+ (R00228, EC 1.2.1.10). Catalysed by acetaldehyde dehydrogenase / alcohol dehydrogenase: adhE (y2023).
- Ethanol <=> Acetaldehyde. Ethanol + NAD+ <=> Acetaldehyde + NADH + H+ (R00754, EC 1.1.1.1). Catalysed by S-(hydroxymethyl)glutathione dehydrogenase / alcohol dehydrogenase: adhC (y2667); acetaldehyde dehydrogenase / alcohol dehydrogenase: adhE; alcohol dehydrogenase: y0584.
- (R)-S-Lactoylglutathione => (R)-Lactate. (R)-S-Lactoylglutathione + H2O <=> Glutathione + (R)-Lactate (R01736, EC 3.1.2.6). Catalysed by hydroxyacylglutathione hydrolase: y2761, gloB (y3097).
- (R)-S-Lactoylglutathione <=> Methylglyoxal. (R)-S-Lactoylglutathione <=> Glutathione + Methylglyoxal (R02530, EC 4.4.1.5). Catalysed by lactoylglutathione lyase: gloA (y1957).

Other genes on the map:
- y4096: putative dehydrogenase [K00090; EC 1.1.1.79, 1.1.1.81, 1.1.1.215]
- y2229: putative isomerase [K29029; EC 5.3.2.2]

Compounds on the reference map, across all species:
Pyruvate; Acetyl-CoA; Acetate; Oxaloacetate; Succinate; Formate; Thiamin diphosphate; Phosphoenolpyruvate; Malonyl-CoA; Acetaldehyde; Fumarate; (S)-Malate; (S)-Lactate; Acetyl phosphate; (R)-Lactate; Acetoacetyl-CoA; (S)-Lactaldehyde; Ethanol; Methylglyoxal; (R)-Lactaldehyde; (R)-2-Hydroxybutane-1,2,4-tricarboxylate; (R)-2-Ethylmalate; alpha-Isopropylmalate; Acetylenedicarboxylate; (R)-S-Lactoylglutathione; 2-Hydroxyethylenedicarboxylate; 2-(alpha-Hydroxyethyl)thiamine diphosphate; Acetyl adenylate; 2-Propylmalate; Enzyme N6-(lipoyl)lysine; Enzyme N6-(dihydrolipoyl)lysine; [Dihydrolipoyllysine-residue acetyltransferase] S-acetyldihydrolipoyllysine

The pathway described above: Pyruvate metabolism - Yersinia pestis KIM10+ (biovar Mediaevalis)
KEGG pathway ypk00620
Class: Metabolism > Carbohydrate metabolism

Modules complete in this genome:
- Phosphate acetyltransferase-acetate kinase pathway, acetyl-CoA => acetate (M00579)
- CAM (Crassulacean acid metabolism), dark (M00168)
- Pyruvate oxidation, pyruvate => acetyl-CoA (M00307)

Related pathways:
- Glycolysis / Gluconeogenesis; Citrate cycle (TCA cycle); Fatty acid biosynthesis; Alanine, aspartate and glutamate metabolism; Glycine, serine and threonine metabolism; Valine, leucine and isoleucine biosynthesis; Lysine biosynthesis; Glyoxylate and dicarboxylate metabolism; Propanoate metabolism; Butanoate metabolism; Nicotinate and nicotinamide metabolism
